# Arginine biosynthesis - Bacillus sp. BH072
KEGG pathway bacb00220
Organism: Bacillus sp. BH072 (Prokaryotes > Bacteria > Bacilli > Bacillus)
Projected from a reference pathway through KEGG orthologs, so not all of it need apply to this organism.
Class: Metabolism > Amino acid metabolism

[Ornithine biosynthesis, glutamate => ornithine (module M00028, complete in this genome)]
(1) L-Glutamate => N-Acetyl-L-glutamate. Acetyl-CoA + L-Glutamate <=> CoA + N-Acetyl-L-glutamate (R00259, EC 2.3.1.1). Catalysed by glutamate N-acetyltransferase / amino-acid N-acetyltransferase: OY17_08295.
(2) N-Acetyl-L-glutamate => N-Acetyl-L-glutamate 5-phosphate. ATP + N-Acetyl-L-glutamate <=> ADP + N-Acetyl-L-glutamate 5-phosphate (R02649, EC 2.7.2.8). Catalysed by acetylglutamate kinase: OY17_08300.
(3) N-Acetyl-L-glutamate 5-phosphate => N-Acetyl-L-glutamate 5-semialdehyde. N-Acetyl-L-glutamate 5-semialdehyde + Orthophosphate + NADP+ <=> N-Acetyl-L-glutamate 5-phosphate + NADPH + H+ (R03443, EC 1.2.1.38). Catalysed by N-acetyl-gamma-glutamyl-phosphate reductase: OY17_08290.
(4) N-Acetyl-L-glutamate 5-semialdehyde => N-Acetylornithine. N-Acetylornithine + 2-Oxoglutarate <=> N-Acetyl-L-glutamate 5-semialdehyde + L-Glutamate (R02283, EC 2.6.1.11). Catalysed by acetylornithine/N-succinyldiaminopimelate aminotransferase: argD (OY17_08305).
(5) N-Acetylornithine => L-Ornithine. N-Acetylornithine + H2O <=> Acetate + L-Ornithine (R00669, EC 3.5.1.16). Catalysed by acetylornithine deacetylase: OY17_12895. Alternatively: N-Acetylornithine + L-Glutamate <=> L-Ornithine + N-Acetyl-L-glutamate (R02282, EC 2.3.1.35). Catalysed by glutamate N-acetyltransferase / amino-acid N-acetyltransferase: OY17_08295.

[Arginine biosynthesis, ornithine => arginine (module M00844, complete in this genome)]
(1) Carbamoyl phosphate + L-Ornithine => L-Citrulline. Carbamoyl phosphate + L-Ornithine <=> Orthophosphate + L-Citrulline (R01398, EC 2.1.3.3). Catalysed by ornithine carbamoyltransferase: OY17_08320.
(2) L-Citrulline + L-Aspartate => N-(L-Arginino)succinate. ATP + L-Citrulline + L-Aspartate <=> AMP + Diphosphate + N-(L-Arginino)succinate (R01954, EC 6.3.4.5). Catalysed by argininosuccinate synthase: OY17_16510.
(3) N-(L-Arginino)succinate => L-Arginine + Fumarate. N-(L-Arginino)succinate <=> Fumarate + L-Arginine (R01086, EC 4.3.2.1). Catalysed by argininosuccinate lyase: OY17_16505.

[Ornithine-ammonia cycle (module M00978, partly present)]
(1) Ammonia => L-Glutamine. ATP + L-Glutamate + Ammonia <=> ADP + Orthophosphate + L-Glutamine (R00253, EC 6.3.1.2). Catalysed by glutamine synthetase: OY17_11750.
(2) L-Glutamine => Carbamoyl phosphate. 2 ATP + L-Glutamine + HCO3- + H2O <=> 2 ADP + Orthophosphate + L-Glutamate + Carbamoyl phosphate (R00575, EC 6.3.5.5). Catalysed by carbamoyl-phosphate synthase large subunit: OY17_08315, OY17_10750; carbamoyl-phosphate synthase small subunit: OY17_08310, OY17_10745.
(3) Carbamoyl phosphate => L-Citrulline. Reaction R01398 (OY17_08320), as in step 1 of module M00844.
(4) L-Citrulline => N-(L-Arginino)succinate. Reaction R01954 (OY17_16510), as in step 2 of module M00844.
(5) N-(L-Arginino)succinate => L-Arginine. Reaction R01086 (OY17_16505), as in step 3 of module M00844.
(6) L-Arginine => CO2 + Ammonia. Reaction R13308. No gene is listed for this step.

[Further reactions]
* N-Acetyl-L-citrulline => L-Citrulline. N-Acetyl-L-citrulline + H2O <=> Acetate + L-Citrulline (R09107, EC 3.5.1.16). Catalysed by acetylornithine deacetylase: OY17_12895.
* L-Arginine => L-Ornithine + Urea. L-Arginine + H2O <=> L-Ornithine + Urea (R00551, EC 3.5.3.1). Catalysed by arginase: OY17_02280.
* L-Glutamate <=> Ammonia. L-Glutamate + NAD+ + H2O <=> 2-Oxoglutarate + Ammonia + NADH + H+ (R00243, EC 1.4.1.2). Catalysed by glutamate dehydrogenase: OY17_01160, OY17_13830.
* L-Arginine <=> L-Citrulline. 2 L-Arginine + 3 Reduced flavodoxin + 4 Oxygen <=> 2 L-Citrulline + 2 Nitric oxide + 3 Oxidized flavodoxin + 4 H2O (R11711, EC 1.14.14.47). Catalysed by nitric-oxide synthase, bacterial: OY17_06555.
* L-Glutamine => Ammonia. L-Glutamine + H2O <=> L-Glutamate + Ammonia (R00256, EC 3.5.1.2, 6.3.5.5). Catalysed by glutaminase: OY17_04095, OY17_10420; carbamoyl-phosphate synthase large subunit: OY17_08315, OY17_10750; carbamoyl-phosphate synthase small subunit: OY17_08310, OY17_10745; phosphoribosylformylglycinamidine synthase subunit PurQ / glutaminase: OY17_06075.
* Urea => Ammonia + HCO3-. Urea + 2 H2O <=> HCO3- + 2 Ammonia (R13420, EC 3.5.1.5). Catalysed by urease subunit alpha: ureC (OY17_00580); urease subunit beta: OY17_00585; urease subunit gamma: OY17_00590.
* 2-Oxoglutarate => L-Glutamate. L-Aspartate + 2-Oxoglutarate <=> Oxaloacetate + L-Glutamate (R00355, EC 2.6.1.1). Catalysed by aspartate aminotransferase: OY17_06010, OY17_13540; aspartate aminotransferase: OY17_07580.

[Modules complete in this genome]
* Ornithine biosynthesis, glutamate => ornithine (M00028)
* Arginine biosynthesis, ornithine => arginine (M00844)
